Fatty Acid Metabolism in an organism or community that the file does not name
Subsystem of P1_G12 (Mvgnu/glyclact), a genome-scale metabolic model of an organism or community that the file does not name. It holds 6 reactions and 1 gene.
The model file names no subsystems; reactions are grouped by the subsystem or pathway that their identifiers have in BiGG, VMH, KEGG or MetaCyc, so a group may be only a fragment of its pathway.

reaction | equation | compartment | EC | gene rule | PMID
24DECOAR: 2 4 dienoyl CoA reductase | 2 trans 4 cis decadienoyl CoA + H+ + NADPH => Trans-Dec-2-enoyl-CoA + NADP+ | cytosol | - | KJGGLKMO_02509 | -
DESAT18: Stearoyl CoA desaturase  n C180CoA   n C181CoA | H+ + NADPH + O2 + Stearoyl-CoA (n-C18:0CoA) => 2 H2O + NADP+ + Octadecenoyl-CoA (n-C18:1CoA) | cytosol | 1.14.19.1 | - | -
FAO10 | ATP + 9 CoA + 7 FAD + 8 H2O + 8 NAD+ + Octadecenoate (n-C18:1) => 9 Acetyl-CoA + AMP + 7 FADH2 + 8 H+ + 8 NADH + Diphosphate | cytosol | - | - | -
FAO11 | ATP + 8 CoA + 6 FAD + 7 H2O + Hexadecenoate (n-C16:1) + 7 NAD+ => 8 Acetyl-CoA + AMP + 6 FADH2 + 7 H+ + 7 NADH + Diphosphate | cytosol | - | - | -
FAS120: Fatty acid synthase  n C120 | Decanoate (n-C10:0) + 3 H+ + Malonyl CoA + 2 NADPH => CO2 + CoA + Dodecanoate (n-C12:0) + H2O + 2 NADP+ | cytosol | 2.3.1.85 | - | -
PLCD | H2O + Phosphatidyl 1D myo inositol => 1,2-Diacyl-sn-glycerol (dihexadecanoyl, n-C16:0) + H+ + 1D-myo-Inositol 1-phosphate | cytosol | - | - | -